SRR9222150.asm1 (Gibbons-Lab/2021_microbiome_course_data): Oxidative Phosphorylation
Organism: an organism or community that the file does not name
32 reactions and 30 genes.
The model file names no subsystems; reactions are grouped by the subsystem or pathway that their identifiers have in BiGG, VMH, KEGG or MetaCyc, so a group may be only a fragment of its pathway.

reaction | equation | compartment | EC | gene rule | PMID
ATP synthase (four protons for one ATP) (periplasm) | ADP [cytosol] + 4 H+ [periplasm] + Phosphate [cytosol] <-> ATP [cytosol] + H2O [cytosol] + 3 H+ [cytosol] | several | 3.6.3.14 | (k141_90_113 and k141_90_114) or (k141_90_114 and k141_90_121) or (k141_90_113 and k141_90_114 and k141_90_121) | -
Calcium transport via ABC system | ATP [cytosol] + Calcium [extracellular space] + H2O [cytosol] -> ADP [cytosol] + Calcium [cytosol] + H+ [cytosol] + Phosphate [cytosol] | several | 3.6.3.8 | k141_146_218 | -
Ubiquinol   cytochrome c reductase | 2 Ferricytochrome c C42H52FeN8O6S2 [cytosol] + 2 H+ [cytosol] + Ubiquinol-8 [cytosol] -> 2 Ferrocytochrome c C42H53FeN8O6S2 [cytosol] + 2 H+ [periplasm] + Ubiquinone-8 [cytosol] | several | - | - | -
Cytochrome oxidase bd (ubiquinol-8: 2 protons) | 2 H+ [cytosol] + 0.5 O2 [cytosol] + Ubiquinol-8 [cytosol] -> H2O [cytosol] + 2 H+ [extracellular space] + Ubiquinone-8 [cytosol] | several | - | k141_117_67 or k141_117_68 | -
Cytochrome oxidase bd (ubiquinol-8: 2 protons) (periplasm) | 2 H+ [cytosol] + 0.5 O2 [cytosol] + Ubiquinol-8 [cytosol] -> H2O [cytosol] + 2 H+ [periplasm] + Ubiquinone-8 [cytosol] | several | - | k141_117_67 | -
Glycerol-3-phosphate dehydrogenase (ubiquinone-8) | Glycerol 3-phosphate + Ubiquinone-8 -> Dihydroxyacetone phosphate + Ubiquinol-8 | cytosol | - | k141_137_92 | -
Hydrogenase (ubiquinone-8: 2 protons) (periplasm) | Hydrogen [cytosol] + 2 H+ [cytosol] + Ubiquinone-8 [cytosol] -> 2 H+ [periplasm] + Ubiquinol-8 [cytosol] | several | - | (k141_137_97 and k141_137_98) or (k141_137_96 and k141_137_97 and k141_137_98) | -
D-lactate dehydrogenase | D-Lactate + Ubiquinone-8 -> Pyruvate + Ubiquinol-8 | cytosol | - | k141_35_136 | -
Pyruvate oxidase | H2O + Pyruvate + Ubiquinone-8 -> Acetate + CO2 + Ubiquinol-8 | cytosol | - | k141_131_34 | -
L-Lactate dehydrogenase (ubiquinone) | L-Lactate + Ubiquinone-8 -> Pyruvate + Ubiquinol-8 | cytosol | 1.1.2.3 | k141_40_32 | -
NADH dehydrogenase (ubiquinone-8 & 3 protons) (periplasm) | 4 H+ [cytosol] + Nicotinamide adenine dinucleotide - reduced [cytosol] + Ubiquinone-8 [cytosol] -> 3 H+ [periplasm] + Nicotinamide adenine dinucleotide [cytosol] + Ubiquinol-8 [cytosol] | several | 1.6.5.3 | k141_131_82 or (k141_131_82 and k141_131_84) | -
NADH dehydrogenase (ubiquinone-8 ) | H+ + Nicotinamide adenine dinucleotide - reduced + Ubiquinone-8 -> Nicotinamide adenine dinucleotide + Ubiquinol-8 | cytosol | - | k141_131_82 or k141_70_67 | -
NAD transhydrogenase | Nicotinamide adenine dinucleotide + Nicotinamide adenine dinucleotide phosphate - reduced -> Nicotinamide adenine dinucleotide - reduced + Nicotinamide adenine dinucleotide phosphate | cytosol | 1.6.1.1, 1.6.1.2, 1.6.1.3 | k141_198_9 or k141_250_4 | -
Nitrite Reductase (NADH) | 5 H+ + 3 Nicotinamide adenine dinucleotide - reduced + Nitrite -> 2 H2O + 3 Nicotinamide adenine dinucleotide + Ammonium | cytosol | 1.7.1.15, 1.7.1.4 | k141_27_7 | -
Polyphosphate kinase | ATP + Phosphate -> ADP + Diphosphate | cytosol | - | k141_146_229 | -
Polyphosphate kinase | ATP + Diphosphate -> ADP + Inorganic triphosphate | cytosol | - | k141_146_229 | -
Quinol monooxygenase (Ubiquinol-8) | 2 O2 + Ubiquinol-8 -> 2 H+ + 2 Superoxide anion + Ubiquinone-8 | cytosol | - | - | -
Succinate dehyrdogenase | Flavin adenine dinucleotide reduced + Ubiquinone-8 -> Flavin adenine dinucleotide oxidized + Ubiquinol-8 | cytosol | - | k141_250_32 | -
Succinate dehydrogenase (irreversible) | Ubiquinone-8 + Succinate -> Fumarate + Ubiquinol-8 | cytosol | - | k141_243_62 | -
NAD(P) transhydrogenase (periplasm) | 2 H+ [periplasm] + Nicotinamide adenine dinucleotide - reduced [cytosol] + Nicotinamide adenine dinucleotide phosphate [cytosol] -> 2 H+ [cytosol] + Nicotinamide adenine dinucleotide [cytosol] + Nicotinamide adenine dinucleotide phosphate - reduced [cytosol] | several | 1.6.1.1 | k141_250_4 | -
Thioredoxin reductase (NADPH) | H+ + Nicotinamide adenine dinucleotide phosphate - reduced + Oxidized thioredoxin -> Nicotinamide adenine dinucleotide phosphate + Reduced thioredoxin | cytosol | 1.6.4.5, 1.8.1.9 | k141_115_24 or k141_129_96 or k141_35_69 or k141_36_65 or (k141_115_24 and k141_35_69) | -
Cytochrome oxidase bd (menaquinol-8: 2 protons) (periplasm) | 2 H+ [cytosol] + Menaquinol 8 [cytosol] + 0.5 O2 [cytosol] -> H2O [cytosol] + 2 H+ [periplasm] + Menaquinone 8 [cytosol] | several | - | k141_117_67 or (k141_117_67 and k141_117_68 and k141_146_51 and k141_27_54) | -
Glycerol-3-phosphate dehydrogenase (menaquinone-8) | Glycerol 3-phosphate + Menaquinone 8 -> Dihydroxyacetone phosphate + Menaquinol 8 | cytosol | - | k141_137_92 | -
Hydrogenase (menaquinone8: 2 protons) (periplasm) | Hydrogen [cytosol] + 2 H+ [cytosol] + Menaquinone 8 [cytosol] -> 2 H+ [periplasm] + Menaquinol 8 [cytosol] | several | - | (k141_137_97 and k141_137_98) or (k141_137_96 and k141_137_97 and k141_137_98) | -
L-Lactate dehydrogenase (menaquinone) | L-Lactate + Menaquinone 8 -> Menaquinol 8 + Pyruvate | cytosol | 1.1.2.3 | k141_40_32 | -
NADH dehydrogenase (menaquinone-8 & 0 protons) | H+ + Menaquinone 8 + Nicotinamide adenine dinucleotide - reduced -> Menaquinol 8 + Nicotinamide adenine dinucleotide | cytosol | - | k141_131_82 or k141_70_67 or (k141_131_82 and k141_131_83) | -
NADH dehydrogenase (menaquinone-8 & 3 protons) (periplasm) | 4 H+ [cytosol] + Menaquinone 8 [cytosol] + Nicotinamide adenine dinucleotide - reduced [cytosol] -> 3 H+ [periplasm] + Menaquinol 8 [cytosol] + Nicotinamide adenine dinucleotide [cytosol] | several | 1.6.5.3 | k141_131_82 or (k141_131_82 and k141_131_84) | -
NADPH Quinone Reductase (Menaquinone-8) | H+ + Menaquinone 8 + Nicotinamide adenine dinucleotide phosphate - reduced -> Menaquinol 8 + Nicotinamide adenine dinucleotide phosphate | cytosol | - | k141_231_165 | -
Hydrogenase (Demethylmenaquinone-8: 2 protons) (periplasm) | 2-Demethylmenaquinone 8 [cytosol] + Hydrogen [cytosol] + 2 H+ [cytosol] -> 2-Demethylmenaquinol 8 [cytosol] + 2 H+ [periplasm] | several | 1.18.99.1 | (k141_137_97 and k141_137_98) or (k141_137_96 and k141_137_97 and k141_137_98) | -
Tetrathionate Dehydrogenase Demethylmenaquinol 8 periplasm | 2-Demethylmenaquinol 8 [cytosol] + Tetrathionate [periplasm] -> 2-Demethylmenaquinone 8 [cytosol] + 2 H+ [periplasm] + 2 Thiosulfate [periplasm] | several | - | - | -
NADH dehydrogenase (demethylmenaquinone-8 & 3 protons) (periplasm) | 2-Demethylmenaquinone 8 [cytosol] + 4 H+ [cytosol] + Nicotinamide adenine dinucleotide - reduced [cytosol] -> 2-Demethylmenaquinol 8 [cytosol] + 3 H+ [periplasm] + Nicotinamide adenine dinucleotide [cytosol] | several | 1.6.5.3 | k141_131_82 or (k141_131_82 and k141_131_84) | -
NADH dehydrogenase (demethylmenaquinone-8 & 0 protons) | 2-Demethylmenaquinone 8 + H+ + Nicotinamide adenine dinucleotide - reduced -> 2-Demethylmenaquinol 8 + Nicotinamide adenine dinucleotide | cytosol | - | k141_131_82 or k141_70_67 or (k141_131_82 and k141_131_83) | -

Genes: k141_90_113, k141_90_114, k141_90_121, k141_146_218, k141_117_67, k141_117_68, k141_146_51, k141_27_54, k141_137_92, k141_137_97, k141_137_98, k141_137_96, k141_35_136, k141_40_32, k141_131_82, k141_70_67, k141_131_83, k141_131_84, k141_231_165, k141_198_9, k141_250_4, k141_27_7, k141_131_34, k141_146_229, k141_250_32, k141_243_62, k141_115_24, k141_129_96, k141_35_69, k141_36_65